Murein Recycling in Clostridium disporicum 2789STDY5834856
Subsystem of EMBL GEMs Clostridium disporicum 2789STDY5834856, a genome-scale metabolic model of Clostridium disporicum 2789STDY5834856. It holds 23 reactions and 14 genes.
The model file names no subsystems; reactions are grouped by the subsystem or pathway that their identifiers have in BiGG, VMH, KEGG or MetaCyc, so a group may be only a fragment of its pathway.

1. Murein D,D-endopeptidase (murein4px4px4p) (periplasm)
   H2O + Three disacharide linked murein units (tetrapeptide crosslinked tetrapeptide (A2pm->D-ala) & tetrapeptide corsslinked tetrapeptide (A2pm->D-ala)) (middle of chain) → Three disacharide linked murein units (tetrapeptide crosslinked tetrapeptide (A2pm->D-ala), one uncrosslinked tetrapaptide) (middle of chain)  (periplasm)

2. Murein lytic transglycosylase (murein4px4p4p) (periplasm)
   Three disacharide linked murein units (tetrapeptide crosslinked tetrapeptide (A2pm->D-ala), one uncrosslinked tetrapaptide) (middle of chain) → N-Acetyl-D-glucosamine(anhydrous)N-Acetylmuramyl-tetrapeptide + Two disacharide linked murein units, tetrapeptide corsslinked tetrapeptide (A2pm->D-ala) (middle of chain)  (periplasm)
   Genes: WP_055264781.1

3. N-Acetyl-D-glucosamine(anhydrous)N-Acetylmuramyl-tetrapeptide amidase (periplasm)
   N-Acetyl-D-glucosamine(anhydrous)N-Acetylmuramyl-tetrapeptide + H2O → L-alanine-D-glutamate-meso-2,6-diaminoheptanedioate-D-alanine + N-Acetyl-D-glucosamine(anhydrous)N-Acetylmuramic acid  (periplasm)
   Genes: WP_055265326.1 or WP_084758932.1

4. Tetrapeptide (LalaDgluMdapDala) transport via ABC system (periplasm)
   ATP [cytosol] + H2O [cytosol] + L-alanine-D-glutamate-meso-2,6-diaminoheptanedioate-D-alanine [periplasm] → L-alanine-D-glutamate-meso-2,6-diaminoheptanedioate-D-alanine [cytosol] + ADP [cytosol] + H+ [cytosol] + Phosphate [cytosol]

5. Tetrapeptide L,D-carboxypeptidase
   L-alanine-D-glutamate-meso-2,6-diaminoheptanedioate-D-alanine + H2O → L-alanine-D-glutamate-meso-2,6-diaminoheptanedioate + D-Alanine  (cytosol)
   Genes: WP_055268407.1

6. L-alanyl-gamma-D-glutamyl-meso-diaminopimelate hydrolase
   L-alanine-D-glutamate-meso-2,6-diaminoheptanedioate + H2O → Meso-2,6-Diaminoheptanedioate + L-alanine-D-glutamate  (cytosol)

7. L-alanyl-gamma-glutamate epimerase, EC 5.1.1.20
   L-alanine-D-glutamate ⇌ L-alanine-L-glutamate  (cytosol)

8. L-alanyl-gamma-L-glutamate peptidase, EC 3.4.13.18
   L-alanine-L-glutamate + H2O → L-Alanine + L-Glutamate  (cytosol)
   Genes: WP_055265540.1

9. UDP-N-acetylmuramate:L-alanyl-gamma-D-glutamyl-meso-diaminopimelate ligase
   L-alanine-D-glutamate-meso-2,6-diaminoheptanedioate + ATP + UDP-N-acetylmuramate → ADP + H+ + Phosphate + UDP-N-acetylmuramoyl-L-alanyl-D-gamma-glutamyl-meso-2,6-diaminopimelate  (cytosol)

10. N-Acetyl-D-glucosamine(anhydrous)N-Acetylmuramyl-tetrapeptide L,D-carboxypeptidase (periplasmic)
   N-Acetyl-D-glucosamine(anhydrous)N-Acetylmuramyl-tetrapeptide + H2O → D-Alanine + N-Acetyl-D-glucosamine(anhydrous)N-Acetylmuramyl-tripeptide  (periplasm)

11. N-Acetyl-D-glucosamine(anhydrous)N-Acetylmuramyl-tripeptide amidase (periplasm)
   N-Acetyl-D-glucosamine(anhydrous)N-Acetylmuramyl-tripeptide + H2O → L-alanine-D-glutamate-meso-2,6-diaminoheptanedioate + N-Acetyl-D-glucosamine(anhydrous)N-Acetylmuramic acid  (periplasm)
   Genes: WP_055265326.1 or WP_084758932.1

12. Tripeptide (LalaDgluMdap) transport via ABC system (periplasm)
   ATP [cytosol] + H2O [cytosol] + L-alanine-D-glutamate-meso-2,6-diaminoheptanedioate [periplasm] → L-alanine-D-glutamate-meso-2,6-diaminoheptanedioate [cytosol] + ADP [cytosol] + H+ [cytosol] + Phosphate [cytosol]
   Genes: WP_055265154.1 and WP_055265156.1 and WP_055265752.1 and WP_055268025.1 and WP_084759016.1

13. GlcNAc-anhMurNAc tetrapeptide transport in via proton symport (periplasm)
   N-Acetyl-D-glucosamine(anhydrous)N-Acetylmuramyl-tetrapeptide [periplasm] + H+ [periplasm] → N-Acetyl-D-glucosamine(anhydrous)N-Acetylmuramyl-tetrapeptide [cytosol] + H+ [cytosol]

14. N-Acetyl-D-glucosamine(anhydrous)N-Acetylmuramyl-tetrapeptide L,D-carboxypeptidase
   N-Acetyl-D-glucosamine(anhydrous)N-Acetylmuramyl-tetrapeptide + H2O → D-Alanine + N-Acetyl-D-glucosamine(anhydrous)N-Acetylmuramyl-tripeptide  (cytosol)
   Genes: WP_055268407.1

15. N-Acetyl-D-glucosamine(anhydrous)N-Acetylmuramyl-tripeptide amidase
   N-Acetyl-D-glucosamine(anhydrous)N-Acetylmuramyl-tripeptide + H2O → L-alanine-D-glutamate-meso-2,6-diaminoheptanedioate + N-Acetyl-D-glucosamine(anhydrous)N-Acetylmuramic acid  (cytosol)
   Genes: WP_055264274.1 or WP_055265326.1 or WP_084758932.1

16. N-Acetyl-D-glucosamine(anhydrous)N-Acetylmuramyl beta -1,4-N-acetylglucosaminidase
   N-Acetyl-D-glucosamine(anhydrous)N-Acetylmuramic acid + H2O → N-Acetyl-D-glucosamine + 1,6-anhydrous-N-Acetylmuramate  (cytosol)

17. N-acetylglucosamine kinase, EC 2.7.1.59
   N-Acetyl-D-glucosamine + ATP → N-Acetyl-D-glucosamine 6-phosphate + ADP + H+  (cytosol)
   Genes: WP_055267795.1

18. 1,6-anhydrous-N-Acetylmuramate kinase
   1,6-anhydrous-N-Acetylmuramate + ATP + H2O → N-acetylmuramate 6-phosphate + ADP + H+  (cytosol)

19. Murein D,D-endopeptidase (murein4px4p) (periplasm)
   H2O + Two disacharide linked murein units, tetrapeptide corsslinked tetrapeptide (A2pm->D-ala) (middle of chain) → Two linked disacharide tetrapeptide murein units (uncrosslinked, middle of chain)  (periplasm)

20. Murein lytic transglycosylase (murein4p4p) (periplasm)
   Two linked disacharide tetrapeptide murein units (uncrosslinked, middle of chain) → 2 N-Acetyl-D-glucosamine(anhydrous)N-Acetylmuramyl-tetrapeptide  (periplasm)
   Genes: WP_055264781.1

21. Murein L,D-endopeptidase (murein5px3p) (periplasm)
   H2O + Two disacharide linked murein units, pentapeptide corsslinked tripeptide (A2pm->A2pm) (middle of chain) → Two linked disacharide pentapeptide and tripeptide murein units (uncrosslinked, middle of chain)  (periplasm)
   Genes: WP_055262951.1 or WP_055266753.1

22. Murein lytic transglycosylase (murein4p3p) (periplasm)
   Two linked disacharide tetrapeptide and tripeptide murein units (uncrosslinked, middle of chain) → N-Acetyl-D-glucosamine(anhydrous)N-Acetylmuramyl-tripeptide + N-Acetyl-D-glucosamine(anhydrous)N-Acetylmuramyl-tetrapeptide  (periplasm)
   Genes: WP_055264781.1

23. Murein lytic transglycosylase (murein3p3p) (periplasm)
   Two linked disacharide tripeptide murein units (uncrosslinked, middle of chain) → 2 N-Acetyl-D-glucosamine(anhydrous)N-Acetylmuramyl-tripeptide  (periplasm)
   Genes: WP_055264781.1

Genes: WP_055265154.1, WP_055265156.1, WP_055265752.1, WP_055268025.1, WP_084759016.1, WP_055268407.1, WP_055267795.1, WP_055264274.1, WP_055265326.1, WP_084758932.1, WP_055265540.1, WP_055262951.1, WP_055266753.1, WP_055264781.1